modelGb8_bin50 (Angione-Lab/XTREAM-WP2-metabolic-modelling): Lysine metabolism
Organism: an organism or community that the file does not name
4 reactions and 1 gene.
The model file names no subsystems; reactions are grouped by the subsystem or pathway that their identifiers have in BiGG, VMH, KEGG or MetaCyc, so a group may be only a fragment of its pathway.

reaction | equation | compartment | EC | gene rule | PMID
AASAD3: L-aminoadipate-semialdehyde dehydrogenase (NADH) | L 2 Aminoadipate 6 semialdehyde + H2O + NAD+ => L 2 Aminoadipate + 2 H+ + NADH | cytosol | 1.2.1.31 | - | -
AATA: 2 aminoadipate transaminase | 2 Oxoadipate + L-Glutamate <=> L 2 Aminoadipate + 2-Oxoglutarate | cytosol | 2.6.1.39 | - | -
GLCOAS: Glutaryl-CoA synthetase | ATP + CoA + Glutarate => ADP + Glutaryl-CoA mitochondria + Phosphate | cytosol | 6.2.1.6 | NODE_16728_length_5541_cov_20_195771 | -
GLUTCOADHc: Glutaryl-CoA dehydrogenase (citosol) | FAD + Glutaryl-CoA mitochondria + H+ => Crotonoyl-CoA + CO2 + FADH2 | cytosol | 1.3.8.6, 1.3.99.7 | - | -